One subsystem of AGORA2 Alistipes nov ERR2221392, a genome-scale metabolic model of Alistipes nov ERR2221392, version 2.01: 9 reactions and 9 genes.

- N,N-diacetylchitobiose + H2O ⇌ 2 N-acetyl-D-glucosamine in the cytosol. Hexosaminidase (EC 3.2.1.52), encoded by ERR2221392.contigs.RAST.CDS.2161.
- N-acetyl-D-glucosamine + ATP → N-acetyl-D-glucosamine 6-phosphate(2-) + ADP + H+ in the cytosol. N-Acetylglucosamine Kinase (EC 2.7.1.59), no gene assigned.
- N-Acetyl-D-glucosamine 1-phosphate + H+ + UTP → Diphosphate + UDP-N-acetyl-alpha-D-glucosamine(2-) in the cytosol. UDP-N-Acetylglucosamine Diphosphorylase (EC 2.7.7.23), no gene assigned.
- UDP-N-acetyl-alpha-D-glucosamine(2-) ⇌ UDP-N-acetyl-D-galactosamine(2-) in the cytosol. UDP-N-Acetylglucosamine 4-Epimerase (EC 5.1.3.7), encoded by ERR2221392.contigs.RAST.CDS.2018 or ERR2221392.contigs.RAST.CDS.1698.
- (R)-3-Hydroxytetradecanoyl-[acyl-carrier protein] + UDP-N-acetyl-alpha-D-glucosamine(2-) ⇌ acyl carrier protein + UDP-3-O-(3-hydroxytetradecanoyl)-N-acetylglucosamine in the cytosol. UDP-N-acetylglucosamine acyltransferase (EC 2.3.1.129), encoded by ERR2221392.contigs.RAST.CDS.667.
- Phosphoenolpyruvate + UDP-N-acetyl-alpha-D-glucosamine(2-) ⇌ phosphate + UDP-N-acetyl-3-O-(1-carboxyvinyl)-D-glucosamine in the cytosol. UDP-N-acetylglucosamine 1-carboxyvinyltransferase (EC 2.5.1.7), encoded by ERR2221392.contigs.RAST.CDS.2567.
- UDP-D-galactose(2-) → UDP-D-galacto-1,4-furanose in the cytosol. UDPgalactopyranose mutase (EC 5.4.99.9), encoded by ERR2221392.contigs.RAST.CDS.403.
- D-Glucosamine 6-phosphate + H2O → D-Fructose 6-phosphate + Ammonium in the cytosol. Glucosamine-6-Phosphate Deaminase (EC 3.5.99.6), encoded by ERR2221392.contigs.RAST.CDS.2733 or ERR2221392.contigs.RAST.CDS.2732.
- D-Fructose 6-phosphate + L-glutamine → D-Glucosamine 6-phosphate + L-glutamate in the cytosol. Glutamine-Fructose-6-Phosphate Transaminase (EC 2.6.1.16), encoded by ERR2221392.contigs.RAST.CDS.2093.

Genes: ERR2221392.contigs.RAST.CDS.2161, ERR2221392.contigs.RAST.CDS.2733, ERR2221392.contigs.RAST.CDS.2732, ERR2221392.contigs.RAST.CDS.2093, ERR2221392.contigs.RAST.CDS.2018, ERR2221392.contigs.RAST.CDS.1698, ERR2221392.contigs.RAST.CDS.667, ERR2221392.contigs.RAST.CDS.2567, ERR2221392.contigs.RAST.CDS.403

Subsystem: Aminosugar metabolism